S100_minglc_871_04-11-2021 (andreas-wagner-uzh/community-assembly-2022): One carbon pool by folate
Organism: an organism or community that the file does not name
4 reactions.
The model file names no subsystems; reactions are grouped by the subsystem or pathway that their identifiers have in BiGG, VMH, KEGG or MetaCyc, so a group may be only a fragment of its pathway.

1. 5-Formiminotetrahydrofolate ammonia-lyase (cyclizing) (R02302)
   H+ + 5-Formiminotetrahydrofolate <=> NH3 + methf  (cytosol)

2. 5,6,7,8-Tetrahydrofolate:NAD+ oxidoreductase (R00937)
   2 NADH + 2 H+ + Folate => 2 NAD + Tetrahydrofolate  (cytosol)

3. Trimethylsulfonium:tetrahydrofolate N-methyltransferase (R02573)
   Tetrahydrofolate + Trimethylsulfonium <=> H+ + 5mthf + dms  (cytosol)

4. 5,6,7,8-Tetrahydrofolate:NAD+ oxidoreductase (R00936)
   NADH + H+ + dhf => NAD + Tetrahydrofolate  (cytosol)